One subsystem of AGORA2 Lactobacillus reuteri ERR2221204, a genome-scale metabolic model of Lactobacillus reuteri ERR2221204, version 2.01: 5 reactions and 7 genes.
Reactions are grouped by the subsystem they have in other AGORA2 strains.

- 4 Fe2+ + 4 H+ + O2 => 4 Fe3+ + 2 H2O in the cytoplasm. Ferroxidase (EC 1.16.3.1), encoded by ERR2221204.contigs.RAST.CDS.1524.
- ATP + GTP => AMP + Guanosine 3-diphosphate 5-triphosphate + H+ in the cytoplasm. GTP diphosphokinase (EC 2.7.6.5), encoded by ERR2221204.contigs.RAST.CDS.1664 or ERR2221204.contigs.RAST.CDS.630 or ERR2221204.contigs.RAST.CDS.1977 or ERR2221204.contigs.RAST.CDS.1978.
- H2O + NMN => phosphate + N-Ribosylnicotinamide in the cytoplasm. 5-Nucleotidase (dTMP) (EC 3.1.3.35, 3.1.3.5, 3.1.3.89), encoded by ERR2221204.contigs.RAST.CDS.209.
- ATP + Riboflavin => ADP + FMN + H+ in the cytoplasm. Riboflavin Kinase (EC 2.7.1.26), encoded by ERR2221204.contigs.RAST.CDS.1647 and ERR2221204.contigs.RAST.CDS.1647.
- ATP + FMN + H+ => FAD + Diphosphate in the cytoplasm. FMN Adenylyltransferase (EC 2.7.7.2), encoded by ERR2221204.contigs.RAST.CDS.1647 and ERR2221204.contigs.RAST.CDS.1647.

Subsystem: Vitamin B2 metabolism